Reactions with no subsystem in Acinetobacter baumannii NIPH 146
Subsystem of AGORA2 Acinetobacter baumannii NIPH 146, a genome-scale metabolic model of Acinetobacter baumannii NIPH 146, version 2.01. It holds 19 reactions and 11 genes.

- ADP [cytosol] + 4 proton [periplasm] + hydrogenphosphate [cytosol] => ATP [cytosol] + Water [cytosol] + 3 proton [cytosol]. ATP synthase (four protons for one ATP), periplasmatic, no gene assigned.
- 2 proton [cytosol] + 0.5 O2 [cytosol] + Ubiquinol-8 [cytosol] => Water [cytosol] + 2 proton [periplasm] + Ubiquinone-8 [cytosol]. cytochrome oxidase bd (ubiquinol-8: 2 protons), periplasmatic, no gene assigned.
- Reduced FMN + Isethionic acid + O2 => FMN + glycolaldehyde + Water + proton + Sulfite in the cytosol. FMNH2-dependent monooxygenase (EC 1.14.14.5), encoded by F979_RS06860 or F979_RS16075 or F979_RS15940 or F979_RS16040 or F979_RS15995. MetaNetX MNXR82815.
- Reduced FMN + methanesulfonate + O2 => formaldehyde + FMN + Water + proton + Sulfite in the cytosol. FMNH2-dependent monooxygenase (methanesulfonate) (EC 1.14.14.34, 1.14.14.5, 1.14.14.), encoded by F979_RS06860 or F979_RS15940 or F979_RS16040 or F979_RS15995 or F979_RS16075. MetaNetX MNXR82816.
- ethanesulfonate + Reduced FMN + O2 => Acetaldehyde + FMN + Water + proton + Sulfite in the cytosol. FMNH2-dependent monooxygenase (ethanesulfonate), encoded by F979_RS06860 or F979_RS15940 or F979_RS16040 or F979_RS15995 or F979_RS16075. MetaNetX MNXR82817.
- butanesulfonate + Reduced FMN + O2 => Butanal + FMN + Water + proton + Sulfite in the cytosol. FMNH2-dependent monooxygenase (butanesulfonate) (EC 1.14.14.5), encoded by F979_RS16075 or F979_RS15995 or F979_RS16040 or F979_RS15940 or F979_RS06860. MetaNetX MNXR82818.
- Reduced FMN + hexanesulfonate + O2 => FMN + Water + proton + hexanal + Sulfite in the cytosol. FMN-dependent monooxygenase (hexanesulfonate), encoded by F979_RS06860 or F979_RS16075 or F979_RS15995 or F979_RS16040 or F979_RS15940. MetaNetX MNXR94327.
- Reduced FMN + O2 + sulfoacetate => FMN + glyoxylate + Water + proton + Sulfite in the cytosol. FMNH2-dependent monooxygenase (sulfoacetate), encoded by F979_RS06860 or F979_RS15995 or F979_RS16040 or F979_RS15940 or F979_RS16075. MetaNetX MNXR82820.
- Reduced ferredoxin + Nicotinamide adenine dinucleotide phosphate <=> Oxidized ferredoxin + proton + Nicotinamide adenine dinucleotide phosphate - reduced in the cytosol. ferredoxin oxidoreductase (EC 1.18.1.2), encoded by F979_RS10320 or F979_RS19080. MetaNetX MNXR2293.
- Hydrogen [cytosol] + 2 proton [cytosol] + Ubiquinone-8 [cytosol] => 2 proton [periplasm] + Ubiquinol-8 [cytosol]. hydrogenase (ubiquinone-8: 2 protons), periplasmatic, no gene assigned.
- proton + Nicotinamide adenine dinucleotide - reduced + Ubiquinone-8 => Nicotinamide adenine dinucleotide + Ubiquinol-8 in the cytosol. NADH dehydrogenase (ubiquinone-8 ) (EC 1.6.5.3), encoded by F979_RS20295 or F979_RS16500. MetaNetX MNXR83430.
- 4.5 proton [cytosol] + Nicotinamide adenine dinucleotide - reduced [cytosol] + Ubiquinone-8 [cytosol] => 3.5 proton [periplasm] + Nicotinamide adenine dinucleotide [cytosol] + Ubiquinol-8 [cytosol]. NADH dehydrogenase (ubiquinone-8 & 3.5 protons), periplasmatic, no gene assigned.
- 2-Demethylmenaquinone 8 + proton + Nicotinamide adenine dinucleotide - reduced => 2-Demethylmenaquinol 8 + Nicotinamide adenine dinucleotide in the cytosol. NADH dehydrogenase (demethylmenaquinone-8 & 0 protons) (EC 1.6.5.3), encoded by F979_RS16500 or F979_RS20295. MetaNetX MNXR26765.
- 5 proton + 3 Nicotinamide adenine dinucleotide - reduced + Nitrite => 2 Water + 3 Nicotinamide adenine dinucleotide + Ammonium in the cytosol. nitrite Reductase (NADH) (EC 1.7.1.15), encoded by 1217639.3.2652_49.peg or 1217639.3.2653_49.peg. MetaNetX MNXR83471.
- 5 proton + 3 Nicotinamide adenine dinucleotide phosphate - reduced + Nitrite => 2 Water + 3 Nicotinamide adenine dinucleotide phosphate + Ammonium in the cytosol. Nitrite reductase (NADP) (EC 1.7.1.4), encoded by 1217639.3.2652_49.peg or 1217639.3.2653_49.peg. MetaNetX MNXR83472.
- 4 proton [cytosol] + Menaquinol 8 [cytosol] + 0.5 O2 [cytosol] => Water [cytosol] + 4 proton [periplasm] + Menaquinone 8 [cytosol]. Cytochrome oxidase, proton pump (Menaquinol), periplasmatic, no gene assigned.
- proton + Menaquinone 8 + Nicotinamide adenine dinucleotide - reduced => Menaquinol 8 + Nicotinamide adenine dinucleotide in the cytosol. NADH dehydrogenase (menaquinone-8 & 0 protons) (EC 1.6.5.3), encoded by F979_RS16500 or F979_RS20295. MetaNetX MNXR83428.
- 2 proton [cytosol] + Menaquinol 8 [cytosol] + 0.5 O2 [cytosol] => Water [cytosol] + 2 proton [periplasm] + Menaquinone 8 [cytosol]. cytochrome oxidase bd (menaquinol-8: 2 protons), periplasmatic, no gene assigned.
- 0.0030965 10-Formyltetrahydrofolate + 0.0030965 2-Demethylmenaquinone 8 + 0.0030965 5-Methyltetrahydrofolate + 0.0030965 acyl carrier protein + 0.025011 Peptidoglycan polymer (n subunits) + 0.0030965 Adenosylcobalamin + 0.42793 L-alanine + 0.0030965 S-Adenosyl-L-methionine + 0.2467 L-arginine + 0.20083 L-asparagine + 0.20083 L-aspartate + 40.1102 ATP + 0.0030965 calcium(2+) + 0.0030965 Chloride + 0.010648 cardiolipin (tetraoctadecanoyl, n-C18:0) + 0.010648 cardiolipin (14-methyl-hexadecanoyl, anteiso-C17) + 0.010648 cardiolipin (15-methyl-hexadecanoyl, iso-C17) + 0.0030965 Coenzyme A + 0.0030965 Co2+ + 0.025011 core oligosaccharide lipid A + 0.084104 CTP + 0.0030965 Cu2+ + 0.076147 L-cysteine + 0.019451 dATP + 0.012594 dCTP + 0.012594 dGTP + DNA replication + 0.02504 dTDP-L-rhamnose + 0.019451 dTTP + 0.0030965 Flavin adenine dinucleotide oxidized + 0.0030965 Fe2+ + 0.0030965 Fe3+ + 0.21909 L-glutamine + 0.21909 L-glutamate + 0.50987 Glycine + 0.0030965 Reduced glutathione + 0.13541 GTP + 35.5403 Water + 0.079264 L-histidine + 0.2418 L-isoleucine + 0.0030965 potassium + 0.02504 KDO(2)-lipid IV(A) with laurate + 0.37539 L-leucine + 0.28544 L-lysine + 0.1278 L-methionine + 0.0030965 magnesium + 0.0030965 Mn2+ + 0.0030965 Menaquinone 8 + 0.0030965 Nicotinamide adenine dinucleotide + 0.0030965 Nicotinamide adenine dinucleotide phosphate + 0.010648 phosphatidylethanolamine (dioctadecanoyl, n-C18:0) + 0.010648 Phosphatidylethanolamine (14-methyl-hexadecanoyl, anteiso-C17) + 0.010648 Phosphatidylethanolamine (15-methyl-hexadecanoyl, iso-C17) + 0.010648 Phosphatidylglycerol (dioctadecanoyl, n-C18:0) + 0.010648 Phosphatidylglycerol (14-methyl-hexadecanoyl, anteiso-C17) + 0.010648 Phosphatidylglycerol (15-methyl-hexadecanoyl, iso-C17) + 0.15452 L-phenylalanine + 0.0030965 Protoheme + 0.18435 L-proline + Protein biosynthesis + 0.0030965 Putrescine + 0.0030965 Pyridoxal 5-phosphate + 0.0030965 Ubiquinone-8 + 0.0030965 Riboflavin + RNA transcription + 0.17946 L-serine + 0.0030965 Siroheme + 0.0030965 sulfate + 0.0030965 Spermidine + 0.0030965 5,6,7,8-Tetrahydrofolate + 0.0030965 Thiamine diphosphate + 0.21107 L-threonine + 0.047202 L-tryptophan + 0.12068 L-tyrosine + 0.025011 Undecaprenyl diphosphate + 0.090832 UTP + 0.35223 L-valine + 0.0030965 Zinc => 0.025011 Peptidoglycan polymer (n-1 subunits) + 40 ADP + 0.0030965 apoprotein + Produced biomass + 0.0030965 Cobinamide + 0.0030965 5,6-Dimethylbenzimidazole + 40 proton + 39.9969 hydrogenphosphate + 0.48461 Diphosphate in the cytosol. bio1, no gene assigned.

Genes: F979_RS06860, F979_RS16075, F979_RS15940, F979_RS16040, F979_RS15995, F979_RS10320, F979_RS19080, F979_RS16500, F979_RS20295, 1217639.3.2652_49.peg, 1217639.3.2653_49.peg